# Cardiolipin Biosynthesis CL(22:5(7Z,10Z,13Z,16Z,19Z)/18:4(6Z,9Z,12Z,15Z)/20:5(5Z,8Z,11Z,14Z,17Z)/16:1(9Z)) (SMP0244968)

Organism: Homo sapiens
Category: Metabolite Pathway / Metabolic

## Reactions among these elements
1. Dihydroxyacetone phosphate + NADH => Glycerol 3-phosphate + NAD; catalysed by Glycerol-3-phosphate dehydrogenase [NAD(+)], cytoplasmic (GPD1)
2. Clupanodonoyl-CoA + Glycerol 3-phosphate => Coenzyme A + LysoPA(22:5(7Z,10Z,13Z,16Z,19Z)/0:0); catalysed by Glycerol-3-phosphate acyltransferase (GPAM)

## Proteins
Glycerol-3-phosphate dehydrogenase [NAD(+)], cytoplasmic (GPD1, P21695); 1-Acyl-sn-glycerol-3-phosphate acyltransferase epsilon (AGPAT5, Q9NUQ2); Phosphatidate cytidylyltransferase 2 (CDS2, O95674); CDP-diacylglycerol--glycerol-3-phosphate 3-phosphatidyltransferase, mitochondrial (PGS1, Q32NB8); Phosphatidylglycerophosphatase and protein-tyrosine phosphatase 1 (PTPMT1, Q8WUK0); Cardiolipin synthase (CRLS1, Q9UJA2); Glycerol-3-phosphate acyltransferase

## Genes in the diagram
GPAM

## Metabolites
Clupanodonoyl-CoA; Coenzyme A; Cytidine monophosphate; Cytidine triphosphate; Dihydroxyacetone phosphate; Glycerol 3-phosphate; Hydrogen Ion; LysoPA(22:5(7Z,10Z,13Z,16Z,19Z)/0:0); NAD; NADH; PA(22:5(7Z,10Z,13Z,16Z,19Z)/18:4(6Z,9Z,12Z,15Z)); PG(16:0/16:0); Phosphate; Pyrophosphate; Stearidonoyl-CoA; Water

## Summary
Cardiolipin (CL) is an important component of the inner mitochondrial membrane where it constitutes about 20% of the total lipid composition. It is essential for the optimal function of numerous enzymes that are involved in mitochondrial energy metabolism (Wikipedia). Cardiolipin biosynthesis occurs mainly in the mitochondria, but there also exists an alternative synthesis route for CDP-diacylglycerol that takes place in the endoplasmic reticulum. This second route may supplement this pathway. All membrane-localized enzymes are coloured dark green in the image. First, dihydroxyacetone phosphate (or glycerone phosphate) from glycolysis is used by the cytosolic enzyme glycerol-3-phosphate dehydrogenase [NAD(+)] to synthesize sn-glycerol 3-phosphate. Second, the mitochondrial outer membrane enzyme glycerol-3-phosphate acyltransferase esterifies an acyl-group to the sn-1 position of sn-glycerol 3-phosphate to form 1-acyl-sn-glycerol 3-phosphate (lysophosphatidic acid or LPA). Third, the enzyme 1-acyl-sn-glycerol-3-phosphate acyltransferase converts LPA into phosphatidic acid (PA or 1,2-diacyl-sn-glycerol 3-phosphate) by esterifying an acyl-group to the sn-2 position of the glycerol backbone. PA is then transferred to the inner mitochondrial membrane to continue cardiolipin synthesis. Fourth, magnesium-dependent phosphatidate cytidylyltransferase catalyzes the conversion of PA into CDP-diacylglycerol. Fifth, CDP-diacylglycerol--glycerol-3-phosphate 3-phosphatidyltransferase synthesizes phosphatidylglycerophosphate (PGP). Sixth, phosphatidylglycerophosphatase and protein-tyrosine phosphatase dephosphorylates PGP to form phosphatidylglycerol (PG). Last, cardiolipin synthase catalyzes the synthesis of cardiolipin by transferring a phosphatidyl group from a second CDP-diacylglycerol to PG. It requires a divalent metal cation cofactor.

## References
PMID 16678169, PMID 21173190, PMID 22409430, PMID 16460752, PMID 24549054, PMID 7772607, PMID 14702039, PMID 17974005